Methane metabolism in Pyrobaculum islandicum (strain DSM 4184 / JCM 9189)
Subsystem of Path2Models BMID000000141112, a genome-scale metabolic model of Pyrobaculum islandicum (strain DSM 4184 / JCM 9189). It holds 24 reactions and 45 genes.
The model assigns no subsystems; reactions are grouped by the KEGG pathway of their KEGG reaction, so a group may be only a fragment of its pathway. Arrows are two-way because the pipeline did not curate directions.

1. D-fructose-1,6-bisphosphate D-glyceraldehyde-3-phosphate-lyase (glycerone-phosphate-forming) (MNXR2184_i), EC 4.1.2.13
   D-fructofuranose 1,6-bisphosphate(4-) ⇌ D-glyceraldehyde 3-phosphate + glycerone phosphate  (intracellular)
   Genes: fbp

2. D-Fructose-1,6-bisphosphate 1-phosphohydrolase (MNXR39683_i), EC 3.1.3.11
   H2O + D-fructofuranose 1,6-bisphosphate(4-) ⇌ beta-D-fructofuranose 6-phosphate(2-) + phosphate  (intracellular)
   Genes: fbp

3. D-arabino-hex-3-ulose-6-phosphate isomerase (MNXR36673_i), EC 5.3.1.27
   beta-D-fructofuranose 6-phosphate(2-) ⇌ D-arabino-hex-3-ulose 6-phosphate(2-)  (intracellular)
   Genes: hxlB

4. D-arabino-hex-3-ulose-6-phosphate formaldehyde-lyase (D-ribulose-5-phosphate-forming) (MNXR5933_i), EC 4.1.2.-, 4.1.2.43
   D-ribulose 5-phosphate(2-) + formaldehyde ⇌ D-arabino-hex-3-ulose 6-phosphate(2-)  (intracellular)
   Genes: PISL_RS08650

5. ATP:D-fructose-6-phosphate 1-phosphotransferase (MNXR39694_i), EC 2.7.1.11
   H(+) + D-fructofuranose 1,6-bisphosphate(4-) + ADP ⇌ ATP + beta-D-fructofuranose 6-phosphate(2-)  (intracellular)
   Genes: fbp

6. Acetate:CoA ligase (AMP-forming) (MNXR453_i), EC 6.2.1.1
   diphosphate(3-) + AMP + acetyl-CoA(4-) ⇌ CoA + acetate + ATP  (intracellular)
   Genes: acs or MetaCyc_GC8H_274_MONOMER

7. O-phospho-L-serine phosphohydrolase (MNXR4486_i), EC 3.1.3.2, 3.1.3.26, 3.1.3.3, 3.1.3.8
   H2O + O-phospho-L-serine ⇌ L-serine + phosphate  (intracellular)
   Genes: PISL_RS09390

8. 5,10-Methylenetetrahydrofolate:glycine hydroxymethyltransferase (MNXR2619_i), EC 2.1.2.1
   (6R)-5,10-methylenetetrahydrofolate + H2O + glycine ⇌ L-serine + (6S)-5,6,7,8-tetrahydrofolate  (intracellular)
   Genes: glyA or MetaCyc_GC8H_1118_MONOMER

9. 5,10-methylenetetrahydromethanopterin:glycine hydroxymethyltransferase (MNXR18595_i), EC 2.1.2.-, 2.1.2.1
   H2O + glycine + 5,10-methylenetetrahydromethanopterin(3-) ⇌ L-serine + 5,6,7,8-tetrahydromethanopterin(3-)  (intracellular)
   Genes: glyA

10. carbon monoxide dehydrogenase/acetyl-CoA synthase (CODH/ACS) (MNXR18594_i), EC 1.2.7.4, 1.2.99.2, 2.1.1.245, 2.3.1.-, 2.3.1.169
   H(+) + acetyl-CoA(4-) + 5,6,7,8-tetrahydromethanopterin(3-) ⇌ CoA + 5-methyl-5,6,7,8-tetrahydromethanopterin + carbon monoxide(1+)  (intracellular)
   Genes: cutA or PISL_RS09160 or PISL_RS09165

11. carbon-monoxide,water:ferredoxin oxidoreductase (MNXR8397_i), EC 1.2.7.4
   CO(2) + reduced ferredoxin ⇌ oxidized ferredoxin + H2O + carbon monoxide(1+)  (intracellular)
   Genes: cutA or PISL_RS09160 or PISL_RS09165

12. pyruvate:ferredoxin 2-oxidoreductase (CoA-acetylating) (MNXR56605_i), EC 1.2.7.-, 1.2.7.1
   H(+) + CO(2) + reduced ferredoxin + acetyl-CoA(4-) ⇌ CoA + oxidized ferredoxin + pyruvate  (intracellular)
   Genes: PISL_RS01670 or PISL_RS01675 or PISL_RS01680 or PISL_RS02550 or PISL_RS02555 or PISL_RS02560 or porB or PISL_RS06320 or PISL_RS06325 or PISL_RS06330 or porB or MetaCyc_GC8H_511_MONOMER or MetaCyc_GC8H_512_MONOMER or MetaCyc_GC8H_1259_MONOMER or MetaCyc_GC8H_1260_MONOMER or MetaCyc_GC8H_329_MONOMER

13. ATP:pyruvate,water phosphotransferase (MNXR4414_i), EC 2.7.9.2
   H2O + pyruvate + ATP ⇌ 2 H(+) + AMP + phosphoenolpyruvate + phosphate  (intracellular)
   Genes: ppsA or pyk or MetaCyc_GC8H_1936_MONOMER

14. 2-phospho-D-glycerate hydro-lyase (phosphoenolpyruvate-forming) (MNXR1898_i), EC 4.2.1.11
   H2O + phosphoenolpyruvate ⇌ 2-phospho-D-glycerate  (intracellular)
   Genes: eno or MetaCyc_GC8H_1126_MONOMER

15. 2-Phospho-D-glycerate 2,3-phosphomutase (MNXR4195_i), EC 5.4.2.1, 5.4.2.4
   3-phospho-D-glycerate ⇌ 2-phospho-D-glycerate  (intracellular)
   Genes: PISL_RS05375 or MetaCyc_GC8H_1071_MONOMER

16. ATP:(R)-glycerate 2-phosphotransferase (MNXR2757_i), EC 2.7.1.165, 2.7.1.31
   H(+) + 2-phospho-D-glycerate + ADP ⇌ D-glycerate + ATP  (intracellular)

17. phosphate:oxaloacetate carboxy-lyase (adding phosphate;phosphoenolpyruvate-forming) (MNXR4381_i), EC 4.1.1.31
   H(+) + oxaloacetate + phosphate ⇌ CO(2) + H2O + phosphoenolpyruvate  (intracellular)
   Genes: ppcA

18. Formate:NAD+ oxidoreductase (MNXR2200_i), EC 1.2.1.2
   formate + NAD(+) ⇌ NADH(2-) + CO(2)  (intracellular)
   Genes: PISL_RS00820 or PISL_RS10270 or PISL_RS10275 or PISL_RS10280 or MetaCyc_GC8H_2040_MONOMER or MetaCyc_GC8H_2045_MONOMER

19. Formylmethanofuran:(acceptor) oxidoreductase (MNXR56435_i), EC 1.2.99.5
   4 H(+) + methanofuranate(4-) + CO(2) + AH2 ⇌ N-formylmethanofuran(5-) + H2O + an oxidized electron acceptor  (intracellular)
   Genes: PISL_RS01130 or MetaCyc_GC8H_223_MONOMER

20. R08060 (MNXR17801_i), EC 1.2.99.5
   N-formylmethanofuran(5-) + H2O ⇌ methanofuranate(4-) + formate  (intracellular)
   Genes: PISL_RS01130

21. formate:NADP+ oxidoreductase (MNXR6148_i), EC 1.2.1.2, 1.2.1.43
   formate + NADP(+) ⇌ CO(2) + NADPH  (intracellular)
   Genes: PISL_RS00820 or PISL_RS10270 or PISL_RS10275 or PISL_RS10280 or MetaCyc_GC8H_2040_MONOMER or MetaCyc_GC8H_2045_MONOMER

22. (S)-malate:NAD+ oxidoreductase (MNXR3464_i), EC 1.1.1.299, 1.1.1.37, 1.1.1.38
   H(+) + NADH(2-) + oxaloacetate ⇌ NAD(+) + (S)-malate  (intracellular)
   Genes: mdh or MetaCyc_GC8H_632_MONOMER

23. 3-Phospho-D-glycerate:NAD+ 2-oxidoreductase (MNXR4184_i), EC 1.1.1.95
   H(+) + NADH(2-) + 3-phospho-hydroxypyruvate ⇌ 3-phospho-D-glycerate + NAD(+)  (intracellular)
   Genes: PISL_RS02910

24. L-Serine:glyoxylate aminotransferase (MNXR5465_i), EC 2.6.1.45
   L-serine + glyoxylate ⇌ glycine + 3-hydroxypyruvate  (intracellular)
   Genes: glyA

Genes: fbp, eno, MetaCyc_GC8H_1126_MONOMER, PISL_RS05375, MetaCyc_GC8H_1071_MONOMER, PISL_RS01670, PISL_RS01675, PISL_RS01680, PISL_RS02550, PISL_RS02555, PISL_RS02560, porB, PISL_RS06320, PISL_RS06325, PISL_RS06330, MetaCyc_GC8H_511_MONOMER, MetaCyc_GC8H_512_MONOMER, MetaCyc_GC8H_1259_MONOMER, MetaCyc_GC8H_1260_MONOMER, MetaCyc_GC8H_329_MONOMER, acs, MetaCyc_GC8H_274_MONOMER, mdh, MetaCyc_GC8H_632_MONOMER, PISL_RS08650, hxlB, PISL_RS02910, PISL_RS09390, glyA, MetaCyc_GC8H_1118_MONOMER, ppcA, ppsA, pyk, MetaCyc_GC8H_1936_MONOMER, PISL_RS00820, PISL_RS10270, PISL_RS10275, PISL_RS10280, MetaCyc_GC8H_2040_MONOMER, MetaCyc_GC8H_2045_MONOMER, cutA, PISL_RS09160, PISL_RS09165, PISL_RS01130, MetaCyc_GC8H_223_MONOMER